Model_PtHT_1 (jdtibochab/sensitivityAnalysis): Nucleotide metabolism: Purine metabolism
Organism: Phaeodactylum tricornutum CCAP 1055/1
76 reactions and 52 genes.

1. Adenylate kinase, EC 2.7.4.3
   ATP + AMP => 2 ADP  (cytosol)
   Genes: PHATRDRAFT_12436 or PHATRDRAFT_7072 or PHATRDRAFT_38261

2. Adenosine monophosphate deaminase, EC 3.5.4.17, 3.5.4.6
   H+ + H2O + AMP => Ammonium + IMP  (cytosol)
   Genes: PHATRDRAFT_800

3. IMP dehydrogenase, EC 1.1.1.205
   H2O + NAD+ + IMP => H+ + NADH + Xanthosine 5'-phosphate  (cytosol)
   Genes: PHATRDRAFT_31718

4. GMP synthase, EC 6.3.5.2
   ATP + Ammonium + Xanthosine 5'-phosphate => 2 H+ + Diphosphate + AMP + GMP  (cytosol)
   Genes: PHATRDRAFT_27735

5. Guanine phosphoribosyltransferase, EC 2.4.2.22, 2.4.2.7, 2.4.2.8
   5-Phospho-alpha-D-ribose 1-diphosphate + Guanine <=> Diphosphate + GMP  (cytosol)
   Genes: PHATRDRAFT_6834

6. 5'-nucleotidase (GMP), EC 3.1.3.5
   H2O + GMP <=> Phosphate + Guanosine  (cytosol)
   Genes: PHATRDRAFT_1784 or PHATRDRAFT_1358

7. Purine-nucleoside phosphorylase (Guanosine), EC 2.4.2.1, 2.4.2.15
   Phosphate + Guanosine <=> Guanine + Alpha-D-Ribose 1-phosphate  (cytosol)
   Genes: PHATRDRAFT_15948

8. Guanine deaminase, EC 3.5.4.3
   H+ + H2O + Guanine => Ammonium + Xanthine  (cytosol)
   Genes: PHATRDRAFT_1769

9. Xanthine phosphoribosyltransferase, EC 2.4.2.22, 2.4.2.8
   5-Phospho-alpha-D-ribose 1-diphosphate + Xanthine <=> Diphosphate + Xanthosine 5'-phosphate  (cytosol)
   Genes: PHATRDRAFT_35566

10. GMP synthase, EC 6.3.5.2
   H2O + ATP + L-Glutamine + Xanthosine 5'-phosphate => 2 H+ + Diphosphate + AMP + L-Glutamate + GMP  (cytosol)
   Genes: PHATRDRAFT_27735

11. Guanylate kinase (GMP:ATP), EC 2.7.4.8
   ATP + GMP => ADP + GDP  (cytosol)
   Genes: PHATRDRAFT_11281 or PHATRDRAFT_11131

12. 5'-nucleotidase (XMP), EC 3.1.3.5
   H2O + Xanthosine 5'-phosphate => Phosphate + Xanthosine  (cytosol)
   Genes: PHATRDRAFT_1784 or PHATRDRAFT_1358

13. Purine-nucleoside phosphorylase (Xanthosine), EC 2.4.2.-, 2.4.2.1
   Phosphate + Xanthosine <=> Xanthine + Alpha-D-Ribose 1-phosphate  (cytosol)
   Genes: PHATRDRAFT_15948

14. Purine-nucleoside phosphorylase (Adenosine), EC 2.4.2.1
   Phosphate + Adenosine <=> Adenine + Alpha-D-Ribose 1-phosphate  (cytosol)
   Genes: PHATRDRAFT_15948

15. Adenine phosphoribosyltransferase, EC 2.4.2.7, 2.4.2.8
   5-Phospho-alpha-D-ribose 1-diphosphate + Adenine <=> Diphosphate + AMP  (cytosol)
   Genes: PHATRDRAFT_6834

16. Purine-nucleoside phosphorylase (Deoxyadenosine), EC 2.4.2.1
   Phosphate + Deoxyadenosine <=> Adenine + 2-Deoxy-D-ribose 1-phosphate  (cytosol)
   Genes: PHATRDRAFT_15948

17. Purine-nucleoside phosphorylase (Deoxyguanosine), EC 2.4.2.1, 2.4.2.4
   Phosphate + Deoxyguanosine <=> Guanine + 2-Deoxy-D-ribose 1-phosphate  (cytosol)
   Genes: PHATRDRAFT_15948

18. Purine-nucleoside phosphorylase (Deoxyinosine), EC 2.4.2.1, 2.4.2.4
   Phosphate + Deoxyinosine <=> 2-Deoxy-D-ribose 1-phosphate + Hypoxanthine  (cytosol)
   Genes: PHATRDRAFT_15948

19. Hypoxanthine phosphoribosyltransferase (Hypoxanthine), EC 2.4.2.8
   5-Phospho-alpha-D-ribose 1-diphosphate + Hypoxanthine <=> Diphosphate + IMP  (cytosol)
   Genes: PHATRDRAFT_35566

20. Adenylosuccinate synthase, EC 6.3.4.4
   GTP + L-Aspartate + IMP => 2 H+ + Phosphate + GDP + N6-(1,2-Dicarboxyethyl)-AMP  (cytosol)
   Genes: PHATRDRAFT_26256

21. Adenylsuccinate lyase, EC 4.3.2.2
   N6-(1,2-Dicarboxyethyl)-AMP => AMP + Fumarate  (cytosol)
   Genes: PHATRDRAFT_18087

22. Adenylosuccinate lyase, EC 4.3.2.2
   (S)-2-[5-Amino-1-(5-phospho-D-ribosyl)imidazole-4-carboxamido]succinate <=> Fumarate + 5-Amino-1-(5-Phospho-D-ribosyl)imidazole-4-carboxamide  (cytosol)
   Genes: PHATRDRAFT_18087

23. Phosphoribosylaminoimidazolecarboxamide formyltransferase, EC 2.1.2.3
   10-Formyltetrahydrofolate + 5-Amino-1-(5-Phospho-D-ribosyl)imidazole-4-carboxamide <=> 5,6,7,8-Tetrahydrofolate + 5-Formamido-1-(5-phospho-D-ribosyl)imidazole-4-carboxamide  (cytosol)
   Genes: PHATRDRAFT_23429

24. IMP cyclohydrolase, EC 2.1.2.3, 3.5.4.10
   H2O + IMP <=> 5-Formamido-1-(5-phospho-D-ribosyl)imidazole-4-carboxamide  (cytosol)
   Genes: PHATRDRAFT_23429

25. Phosphoribosylglycinamide formyltransferase, EC 2.1.2.2
   10-Formyltetrahydrofolate + N1-(5-Phospho-D-ribosyl)glycinamide <=> H+ + 5,6,7,8-Tetrahydrofolate + N2-Formyl-N1-(5-phospho-D-ribosyl)glycinamide  (cytosol)
   Genes: PHATRDRAFT_47067

26. Phosphoribosylformylglycinamidine synthase, EC 6.3.5.3
   H2O + ATP + L-Glutamine + N2-Formyl-N1-(5-phospho-D-ribosyl)glycinamide => H+ + Phosphate + ADP + L-Glutamate + 2-(Formamido)-N1-(5-phospho-D-ribosyl)acetamidine  (cytosol)
   Genes: PHATRDRAFT_17772

27. Phosphoribosylaminoimidazole synthase, EC 6.3.3.1
   ATP + 2-(Formamido)-N1-(5-phospho-D-ribosyl)acetamidine => 2 H+ + Phosphate + ADP + 5-amino-1-(5-phospho-D-ribosyl)imidazole  (cytosol)
   Genes: PHATRDRAFT_47067

28. Phosphoribosylaminoimidazole carboxylase, EC 4.1.1.21
   CO2 + 5-amino-1-(5-phospho-D-ribosyl)imidazole <=> H+ + 5-amino-1-(5-phospho-D-ribosyl)imidazole-4-carboxylate  (cytosol)
   Genes: PHATRDRAFT_25204

29. Phosphoribosylaminoimidazolesuccinocarboxamide synthase, EC 6.3.2.6
   ATP + L-Aspartate + 5-amino-1-(5-phospho-D-ribosyl)imidazole-4-carboxylate => H+ + Phosphate + ADP + (S)-2-[5-Amino-1-(5-phospho-D-ribosyl)imidazole-4-carboxamido]succinate  (cytosol)
   Genes: PHATRDRAFT_18080

30. 5'-nucleotidase (IMP), EC 3.1.3.5, 3.1.3.99
   H2O + IMP => Phosphate + Inosine  (cytosol)
   Genes: PHATRDRAFT_1784 or PHATRDRAFT_1358

31. Purine-nucleoside phosphorylase (Inosine), EC 2.4.2.1, 2.4.2.15
   Phosphate + Inosine <=> Alpha-D-Ribose 1-phosphate + Hypoxanthine  (cytosol)
   Genes: PHATRDRAFT_15948

32. Hypoxanthine dehydrogenase, EC 1.17.1.4
   H2O + NAD+ + Hypoxanthine => H+ + NADH + Xanthine  (cytosol)
   Genes: PHATRDRAFT_15968

33. Xanthine  oxidase, EC 1.17.3.2
   H2O + O2 + Xanthine => Hydrogen peroxide + Urate  (cytosol)
   Genes: PHATRDRAFT_15968

34. Urate oxidase, EC 1.7.3.3
   H2O + O2 + Urate => H+ + Hydrogen peroxide + 5-Hydroxyisourate  (cytosol)
   Genes: PHATRDRAFT_29736

35. Hydroxyisourate hydrolase, EC 3.5.2.17
   H2O + 5-Hydroxyisourate => 5-Hydroxy-2-oxo-4-ureido-2,5-dihydro-1H-imidazole-5-carboxylate  (cytosol)
   Genes: PHATRDRAFT_49522

36. 5-Hydroxy-2-oxo-4-ureido-2,5-dihydro-1H-imidazole-5-carboxylate decarboxylase, spontaneous
   H+ + 5-Hydroxy-2-oxo-4-ureido-2,5-dihydro-1H-imidazole-5-carboxylate => CO2 + Allantoin  (cytosol)

37. Allantoinase, EC 3.5.2.5
   H2O + Allantoin => H+ + Allantoate  (cytosol)
   Genes: PHATRDRAFT_35101

38. Allantoate amidinohydrolase  reversible, EC 3.5.3.4
   H2O + Allantoate <=> Urea + (-)-Ureidoglycolate  (cytosol)
   Genes: PHATRDRAFT_3787

39. Ribonucleoside-diphosphate reductase (GDP), EC 1.17.4.1
   GDP + Reduced thioredoxin => H2O + Oxidized thioredoxin + DGDP  (cytosol)
   Genes: Phatr3_EG02241 and PHATRDRAFT_42726 and PHATRDRAFT_15089

40. DGTP:pyruvate 2-O-phosphotransferase, cytosol, EC 2.7.1.40
   H+ + DGDP + Phosphoenolpyruvate => Pyruvate + DGTP  (cytosol)
   Genes: PHATRDRAFT_46001 or PK2 or PHATRDRAFT_54998

41. Nucleoside triphosphate pyrophosphorylase (dgtp), EC 3.6.1.-, 3.6.1.19, 3.6.1.9
   H2O + DGTP => H+ + Diphosphate + DGMP  (cytosol)
   Genes: PHATRDRAFT_6756

42. 5'-nucleotidase (dGMP), EC 3.1.3.5, 3.1.3.89
   H2O + DGMP <=> Phosphate + Deoxyguanosine  (cytosol)
   Genes: PHATRDRAFT_1784 or PHATRDRAFT_1358

43. Deoxyguanylate kinase (dGMP:ATP), EC 2.7.4.12, 2.7.4.13, 2.7.4.8
   ATP + DGMP => ADP + DGDP  (cytosol)
   Genes: PHATRDRAFT_11281 or PHATRDRAFT_11131

44. Nucleoside-diphosphate kinase (ATP:dGDP), EC 2.7.4.6
   ATP + DGDP => ADP + DGTP  (cytosol)
   Genes: NDK2 or NDK1

45. Pyruvate kinase(3), EC 2.7.1.40
   H+ + GDP + Phosphoenolpyruvate => Pyruvate + GTP  (cytosol)
   Genes: PHATRDRAFT_46001 or PK2 or PHATRDRAFT_54998

46. Ribonucleoside-diphosphate reductase (ADP), EC 1.17.4.1
   ADP + Reduced thioredoxin => H2O + Oxidized thioredoxin + DADP  (cytosol)
   Genes: Phatr3_EG02241 and PHATRDRAFT_42726 and PHATRDRAFT_15089

47. DATP:pyruvate O2-phosphotransferase Purine metabolism EC:2.7.1.40
   H+ + Phosphoenolpyruvate + DADP => Pyruvate + DATP  (cytosol)
   Genes: PHATRDRAFT_46001 or PK2 or PHATRDRAFT_54998

48. Nucleoside-diphosphate kinase (ATP:dADP), EC 2.7.4.6
   ATP + DADP => ADP + DATP  (cytosol)
   Genes: NDK2 or NDK1

49. ATP:Sulfate adenylyltransferase, chloroplast
   H+ + ATP + Sulfate => Diphosphate + Adenosine 5'-phosphosulfate  (chloroplast)
   Genes: PHATRDRAFT_42282

50. Deoxyadenylate kinase, EC 2.7.4.11, 2.7.4.13, 2.7.4.3
   ATP + DAMP => ADP + DADP  (cytosol)
   Genes: PHATRDRAFT_12436 or PHATRDRAFT_7072 or PHATRDRAFT_38261

51. Carbamate kinase
   ATP + Ammonium + CO2 => 2 H+ + ADP + Carbamoyl phosphate  (mitochondrion)
   Genes: PHATRDRAFT_24238

52. Glutamine phosphoribosyldiphosphate amidotransferase, EC 2.4.2.14
   H2O + L-Glutamine + 5-Phospho-alpha-D-ribose 1-diphosphate => Diphosphate + L-Glutamate + 5-Phospho-beta-D-ribosylamine  (cytosol)
   Genes: PHATRDRAFT_1840

53. Phosphoribosylglycinamide synthase, EC 6.3.4.13
   ATP + Glycine + 5-Phospho-beta-D-ribosylamine => H+ + Phosphate + ADP + N1-(5-Phospho-D-ribosyl)glycinamide  (cytosol)
   Genes: PHATRDRAFT_47067

54. Nucleoside diphosphatase  ADP, EC 3.1.3, 3.1.3.2, 3.6.1.15
   H2O + ADP => H+ + Phosphate + AMP  (cytosol)
   Genes: PHATRDRAFT_draft1628

55. Nucleoside diphosphatase  GDP, EC 3.6.1.42, 3.6.1.5, 3.6.1.6
   H2O + GDP => H+ + Phosphate + GMP  (cytosol)
   Genes: PHATRDRAFT_draft1628

56. Nucleoside-triphosphatase (GTP), EC 3.6.1.15, 3.6.1.5, 3.6.5.1
   H2O + GTP => H+ + Phosphate + GDP  (cytosol)
   Genes: PHATRDRAFT_draft1628

57. IDP-apyrase, EC 3.6.1.5, 3.6.1.6, 3.6.1.64
   H2O + IDP => H+ + Phosphate + IMP  (cytosol)
   Genes: PHATRDRAFT_draft1628

58. Nucleoside-triphosphatase (ITP), EC 3.6.1, 3.6.1.5
   H+ + Phosphate + IDP => H2O + ITP  (cytosol)
   Genes: PHATRDRAFT_draft1628

59. Nucleoside triphosphate pyrophosphorylase (itp), EC 3.6.1.-, 3.6.1.8, 3.6.1.9
   H2O + ITP => H+ + Diphosphate + IMP  (cytosol)
   Genes: PHATRDRAFT_6756

60. 5'-nucleotidase (AMP), EC 3.1.3.5
   H2O + AMP => Phosphate + Adenosine  (cytosol)
   Genes: PHATRDRAFT_1784 or PHATRDRAFT_1358

61. Adenosine kinase, EC 2.7.1.20, 2.7.1.74
   ATP + Adenosine => H+ + ADP + AMP  (cytosol)
   Genes: PHATRDRAFT_51242

62. Adenosine deaminase, EC 3.5.4.4
   H+ + H2O + Adenosine => Ammonium + Inosine  (cytosol)
   Genes: PHATRDRAFT_22117

63. 5'-nucleotidase (dAMP), EC 3.1.3.5, 3.1.3.89
   H2O + DAMP <=> Phosphate + Deoxyadenosine  (cytosol)
   Genes: PHATRDRAFT_1784 or PHATRDRAFT_1358

64. Deoxyadenosine deaminase, EC 3.5.4.4
   H+ + H2O + Deoxyadenosine => Ammonium + Deoxyinosine  (cytosol)
   Genes: PHATRDRAFT_22117

65. Nucleoside diphosphate kinase  ATPIDP, EC 2.7.4.6
   ATP + IDP => ADP + ITP  (cytosol)
   Genes: NDK2 or NDK1

66. Nucleoside-diphosphate kinase (ATP:GDP), EC 2.7.4.6
   ATP + GDP => ADP + GTP  (cytosol)
   Genes: NDK2 or NDK1

67. Nucleoside triphosphate pyrophosphorylase (gtp), EC 3.6.1.-, 3.6.1.8, 3.6.1.9
   H2O + GTP => H+ + Diphosphate + GMP  (cytosol)
   Genes: PHATRDRAFT_6756

68. Sulfate adenylyltransferase, EC 2.7.7.4
   H+ + ATP + Sulfate => Diphosphate + Adenosine 5'-phosphosulfate  (cytosol)
   Genes: PHATRDRAFT_19901

69. Dinucleosidetriphosphatase, EC 3.6.1.29
   H2O + P1,P3-Bis(5'-adenosyl) triphosphate => 2 H+ + ADP + AMP  (cytosol)
   Genes: PHATRDRAFT_10458

70. Ap4A hydrolase, EC 3.6.1.41
   H2O + P1,P4-Bis(5'-adenosyl) tetraphosphate => 2 H+ + 2 ADP  (cytosol)
   Genes: PHATRDRAFT_47351

71. Adenylate cyclase, EC 4.6.1.1
   ATP => Diphosphate + CAMP  (cytosol)
   Genes: PHATRDRAFT_4823

72. 3',5'-cyclic-nucleotide phosphodiesterase, EC 3.1.4.17, 3.1.4.53
   H2O + CAMP => H+ + AMP  (cytosol)
   Genes: PHATRDRAFT_draft1656

73. Guanylate cyclase, EC 4.6.1.1, 4.6.1.2
   GTP => Diphosphate + 3',5'-Cyclic GMP  (cytosol)
   Genes: PHATRDRAFT_43826 or Phatr3_EG02265 or PHATRDRAFT_draft1265

74. ATP:GTP 3'-diphosphotransferase, EC 2.7.6.5
   ATP + GTP => AMP + Guanosine 3'-diphosphate 5'-triphosphate  (cytosol)
   Genes: PHATRDRAFT_11099

75. Guanosine-5'-triphosphate,3'-diphosphate diphosphatase, EC 3.6.1.11, 3.6.1.40
   H2O + Guanosine 3'-diphosphate 5'-triphosphate <=> H+ + Phosphate + Guanosine 3',5'-bis(diphosphate)  (cytosol)
   Genes: PHATRDRAFT_35580

76. PPGPP phosphohydrolase, EC 3.1.7.2
   H2O + Guanosine 3',5'-bis(diphosphate) => H+ + Diphosphate + GDP  (cytosol)
   Genes: PHATRDRAFT_7629

Genes: PHATRDRAFT_12436, PHATRDRAFT_7072, PHATRDRAFT_38261, PHATRDRAFT_800, Phatr3_EG02241, PHATRDRAFT_42726, PHATRDRAFT_15089, PHATRDRAFT_46001, PK2, PHATRDRAFT_54998, PHATRDRAFT_27735, PHATRDRAFT_31718, PHATRDRAFT_42282, PHATRDRAFT_1769, PHATRDRAFT_25204, PHATRDRAFT_18080, PHATRDRAFT_26256, PHATRDRAFT_47067, PHATRDRAFT_17772, PHATRDRAFT_24238, PHATRDRAFT_1840, PHATRDRAFT_18087, PHATRDRAFT_6834, PHATRDRAFT_23429, PHATRDRAFT_draft1628, PHATRDRAFT_35566, PHATRDRAFT_1784, PHATRDRAFT_1358, PHATRDRAFT_15948, PHATRDRAFT_51242, PHATRDRAFT_22117, PHATRDRAFT_15968, PHATRDRAFT_29736, PHATRDRAFT_49522, PHATRDRAFT_35101, PHATRDRAFT_3787, NDK2, NDK1, PHATRDRAFT_6756, PHATRDRAFT_19901, PHATRDRAFT_10458, PHATRDRAFT_47351, PHATRDRAFT_4823, PHATRDRAFT_11281, PHATRDRAFT_11131, PHATRDRAFT_35580, PHATRDRAFT_43826, Phatr3_EG02265, PHATRDRAFT_draft1265, PHATRDRAFT_11099, PHATRDRAFT_draft1656, PHATRDRAFT_7629